Vitamin A metabolism in Bifidobacterium longum subsp longum F8
Subsystem of AGORA2 Bifidobacterium longum subsp longum F8, a genome-scale metabolic model of Bifidobacterium longum subsp longum F8, version 2.01. It holds 4 reactions and 5 genes.

1. Retinol Dehydrogenase (All-Trans) (RDH1), EC 1.1.1.1, 1.1.1.105
   NAD+ + All-trans-Retinol <=> H+ + NADH + All-trans-Retinal  (cytosol)
   Genes: BIL_RS02145 or WP_007052607.1

2. Retinol Isomerase (11-Cis) (RETI1), EC 5.2.1.7
   All-trans-Retinol <=> 11-cis-retinol  (cytosol)
   Genes: WP_007052784.1

3. Long-Chain-Alcohol O-Fatty-Acyltransferase (HMR_6671), EC 2.3.1.75, 2.3.1.76, 2.3.1.135
   Palmitoyl-CoA (n-C16:0CoA) + 11-cis-retinol <=> 11-Cis-Retinyl-Palmitate + CoA  (cytosol)
   Genes: BIL_RS05890 or WP_044581139.1

4. Acyl-CoA:retinol O-acyltransferase (RTNLAT)
   Acyl coenzyme A + All-trans-Retinol <=> Retinyl Ester + CoA + H+  (cytosol)
   Genes: BIL_RS05890 or WP_044581139.1

Genes: BIL_RS05890, WP_044581139.1, BIL_RS02145, WP_007052607.1, WP_007052784.1